One subsystem of 211880.31 (emmamglass/PATHGENN), a genome-scale metabolic model of Leptospira interrogans serovar Canicola: 3 reactions and 5 genes.
The model file names no subsystems; reactions are grouped by the subsystem or pathway that their identifiers have in BiGG, VMH, KEGG or MetaCyc, so a group may be only a fragment of its pathway.
The model names genes by KEGG entries, such as lie:LIF_A2699. These are probably homologs, not this organism's own genes.

1. cis-2-Methyl-5-isopropylhexa-2,5-dienoyl-CoA hydro-lyase, EC 4.2.1.17
   cis-2-Methyl-5-isopropylhexa-2,5-dienoyl-CoA + H2O <=> 3-Hydroxy-2,6-dimethyl-5-methylene-heptanoyl-CoA  (cytosol)
   Genes: lie:LIF_A2699 or lil:LA_1032 or lie:LIF_A2931

2. trans-2-Methyl-5-isopropylhexa-2,5-dienoyl-CoA hydro-lyase, EC 4.2.1.17
   trans-2-Methyl-5-isopropylhexa-2,5-dienoyl-CoA + H2O <=> 3-Hydroxy-2,6-dimethyl-5-methylene-heptanoyl-CoA  (cytosol)
   Genes: lie:LIF_A2699 or lil:LA_1032 or lie:LIF_A2931

3. Aldehyde:NAD+ oxidoreductase, EC 1.2.1.3
   Perillaldehyde + H2O + NAD <=> Perillic acid + NADH + 2 H+  (cytosol)
   Genes: sld:T261_0279 or lil:LA_0869

Subsystem: Limonene and pinene degradation